A KEGG organism pathway
Organism: Agrobacterium leguminum (Prokaryotes > Bacteria > Alphaproteobacteria > Agrobacterium)
Genes are placed on KEGG's reference pathway by orthology. The organism may not use every step.

[Reaction sequence 1]
1. Pyruvate => (S)-2-Acetolactate. (S)-2-Acetolactate + CO2 <=> 2 Pyruvate (R00226, EC 2.2.1.6). Catalysed by acetolactate synthase I/II/III large subunit: CFBP4996_08445, CFBP4996_08965, CFBP4996_11180, CFBP4996_22240, CFBP4996_28085; acetolactate synthase I/III small subunit: ilvN (CFBP4996_08440).
2. (S)-2-Acetolactate <=> 3-Hydroxy-3-methyl-2-oxobutanoic acid (R05071, EC 1.1.1.86). Catalysed by ketol-acid reductoisomerase: ilvC (CFBP4996_08345).
3. 3-Hydroxy-3-methyl-2-oxobutanoic acid => (R)-2,3-Dihydroxy-3-methylbutanoate. (R)-2,3-Dihydroxy-3-methylbutanoate + NADP+ <=> 3-Hydroxy-3-methyl-2-oxobutanoic acid + NADPH + H+ (R04440, EC 1.1.1.86). Catalysed by ketol-acid reductoisomerase: ilvC.
* Alternative to steps 2-3: (S)-2-Acetolactate => (R)-2,3-Dihydroxy-3-methylbutanoate. (R)-2,3-Dihydroxy-3-methylbutanoate + NADP+ <=> (S)-2-Acetolactate + NADPH + H+ (R04439, EC 1.1.1.86). Catalysed by ketol-acid reductoisomerase: ilvC.
4. (R)-2,3-Dihydroxy-3-methylbutanoate => 3-Methyl-2-oxobutanoic acid. (R)-2,3-Dihydroxy-3-methylbutanoate <=> 3-Methyl-2-oxobutanoic acid + H2O (R04441, EC 4.2.1.9). Catalysed by dihydroxy-acid dehydratase: ilvD (CFBP4996_07900).
5. 3-Methyl-2-oxobutanoic acid <=> L-Valine. L-Valine + 2-Oxoglutarate <=> 3-Methyl-2-oxobutanoic acid + L-Glutamate (R01214, EC 2.6.1.42). Catalysed by branched-chain amino acid aminotransferase: CFBP4996_02700, CFBP4996_27650.
6. New starting compound: 2-Oxobutanoate => (S)-2-Aceto-2-hydroxybutanoate. Pyruvate + 2-Oxobutanoate <=> (S)-2-Aceto-2-hydroxybutanoate + CO2 (R08648, EC 2.2.1.6). Catalysed by acetolactate synthase I/II/III large subunit: CFBP4996_08445, CFBP4996_08965, CFBP4996_11180, CFBP4996_22240, CFBP4996_28085; acetolactate synthase I/III small subunit: ilvN.
7. (S)-2-Aceto-2-hydroxybutanoate <=> (R)-3-Hydroxy-3-methyl-2-oxopentanoate (R05069, EC 1.1.1.86). Catalysed by ketol-acid reductoisomerase: ilvC.
8. (R)-3-Hydroxy-3-methyl-2-oxopentanoate => (R)-2,3-Dihydroxy-3-methylpentanoate. (R)-2,3-Dihydroxy-3-methylpentanoate + NADP+ <=> (R)-3-Hydroxy-3-methyl-2-oxopentanoate + NADPH + H+ (R05068, EC 1.1.1.86). Catalysed by ketol-acid reductoisomerase: ilvC.
9. (R)-2,3-Dihydroxy-3-methylpentanoate => (S)-3-Methyl-2-oxopentanoic acid. (R)-2,3-Dihydroxy-3-methylpentanoate <=> (S)-3-Methyl-2-oxopentanoic acid + H2O (R05070, EC 4.2.1.9). Catalysed by dihydroxy-acid dehydratase: ilvD.
10. (S)-3-Methyl-2-oxopentanoic acid <=> L-Isoleucine. L-Isoleucine + 2-Oxoglutarate <=> (S)-3-Methyl-2-oxopentanoic acid + L-Glutamate (R02199, EC 2.6.1.42). Catalysed by branched-chain amino acid aminotransferase: CFBP4996_02700, CFBP4996_27650.

[Reaction sequence 2]
1. L-Aspartate => 4-Phospho-L-aspartate. ATP + L-Aspartate <=> ADP + 4-Phospho-L-aspartate (R00480, EC 2.7.2.4). Catalysed by aspartate kinase: CFBP4996_21935.
2. 4-Phospho-L-aspartate => L-Aspartate 4-semialdehyde. L-Aspartate 4-semialdehyde + Orthophosphate + NADP+ <=> 4-Phospho-L-aspartate + NADPH + H+ (R02291, EC 1.2.1.11). Catalysed by aspartate-semialdehyde dehydrogenase: CFBP4996_10830.
3. L-Aspartate 4-semialdehyde => (2S,4S)-4-Hydroxy-2,3,4,5-tetrahydrodipicolinate. L-Aspartate 4-semialdehyde + Pyruvate <=> (2S,4S)-4-Hydroxy-2,3,4,5-tetrahydrodipicolinate + H2O (R10147, EC 4.3.3.7). Catalysed by 4-hydroxy-tetrahydrodipicolinate synthase: CFBP4996_01255, CFBP4996_02835, dapA (CFBP4996_03500), CFBP4996_10885, CFBP4996_19120, CFBP4996_19540, CFBP4996_20610, CFBP4996_22485, CFBP4996_22730, CFBP4996_24840.
4. (2S,4S)-4-Hydroxy-2,3,4,5-tetrahydrodipicolinate => 2,3,4,5-Tetrahydrodipicolinate. 2,3,4,5-Tetrahydrodipicolinate + NAD+ + H2O <=> (2S,4S)-4-Hydroxy-2,3,4,5-tetrahydrodipicolinate + NADH + H+ (R04198, EC 1.17.1.8). Catalysed by 4-hydroxy-tetrahydrodipicolinate reductase: dapB (CFBP4996_13855). Alternatively: 2,3,4,5-Tetrahydrodipicolinate + NADP+ + H2O <=> (2S,4S)-4-Hydroxy-2,3,4,5-tetrahydrodipicolinate + NADPH + H+ (R04199, EC 1.17.1.8). Catalysed by 4-hydroxy-tetrahydrodipicolinate reductase: dapB.
5. 2,3,4,5-Tetrahydrodipicolinate => N-Succinyl-2-L-amino-6-oxoheptanedioate. Succinyl-CoA + 2,3,4,5-Tetrahydrodipicolinate + H2O <=> CoA + N-Succinyl-2-L-amino-6-oxoheptanedioate (R04365, EC 2.3.1.117). Catalysed by 2,3,4,5-tetrahydropyridine-2,6-dicarboxylate N-succinyltransferase: dapD (CFBP4996_00235).
6. N-Succinyl-2-L-amino-6-oxoheptanedioate => N-Succinyl-LL-2,6-diaminoheptanedioate. N-Succinyl-LL-2,6-diaminoheptanedioate + 2-Oxoglutarate <=> N-Succinyl-2-L-amino-6-oxoheptanedioate + L-Glutamate (R04475, EC 2.6.1.17). Catalysed by acetylornithine/N-succinyldiaminopimelate aminotransferase: CFBP4996_00510.
7. N-Succinyl-LL-2,6-diaminoheptanedioate => LL-2,6-Diaminoheptanedioate. N-Succinyl-LL-2,6-diaminoheptanedioate + H2O <=> Succinate + LL-2,6-Diaminoheptanedioate (R02734, EC 3.5.1.18). Catalysed by succinyl-diaminopimelate desuccinylase: dapE (CFBP4996_00230).
8. LL-2,6-Diaminoheptanedioate <=> meso-2,6-Diaminoheptanedioate (R02735, EC 5.1.1.7). Catalysed by diaminopimelate epimerase: dapF (CFBP4996_12300).
9. meso-2,6-Diaminoheptanedioate => L-Lysine. meso-2,6-Diaminoheptanedioate <=> L-Lysine + CO2 (R00451, EC 4.1.1.20). Catalysed by diaminopimelate decarboxylase: CFBP4996_06725, lysA (CFBP4996_17585), lysA (CFBP4996_28090).

[Reaction sequence 3]
1. 5-Phospho-alpha-D-ribose 1-diphosphate => 1-(5-Phospho-D-ribosyl)-ATP. 1-(5-Phospho-D-ribosyl)-ATP + Diphosphate <=> ATP + 5-Phospho-alpha-D-ribose 1-diphosphate (R01071, EC 2.4.2.17). Catalysed by ATP phosphoribosyltransferase: hisG (CFBP4996_01715); ATP phosphoribosyltransferase regulatory subunit: CFBP4996_01710.
2. 1-(5-Phospho-D-ribosyl)-ATP => Phosphoribosyl-AMP. 1-(5-Phospho-D-ribosyl)-ATP + H2O <=> Phosphoribosyl-AMP + Diphosphate (R04035, EC 3.6.1.31). Catalysed by phosphoribosyl-ATP pyrophosphohydrolase: CFBP4996_13180.
3. Phosphoribosyl-AMP => 5-(5-Phospho-D-ribosylaminoformimino)-1-(5-phosphoribosyl)-imidazole-4-carboxamide. Phosphoribosyl-AMP + H2O <=> 5-(5-Phospho-D-ribosylaminoformimino)-1-(5-phosphoribosyl)-imidazole-4-carboxamide (R04037, EC 3.5.4.19). Catalysed by phosphoribosyl-AMP cyclohydrolase: hisI (CFBP4996_07085).
4. 5-(5-Phospho-D-ribosylaminoformimino)-1-(5-phosphoribosyl)-imidazole-4-carboxamide <=> N-(5'-Phospho-D-1'-ribulosylformimino)-5-amino-1-(5''-phospho-D-ribosyl)-4-imidazolecarboxamide (R04640, EC 5.3.1.16). Catalysed by phosphoribosylformimino-5-aminoimidazole carboxamide ribotide isomerase: hisA (CFBP4996_13190).
5. N-(5'-Phospho-D-1'-ribulosylformimino)-5-amino-1-(5''-phospho-D-ribosyl)-4-imidazolecarboxamide => D-erythro-1-(Imidazol-4-yl)glycerol 3-phosphate. N-(5'-Phospho-D-1'-ribulosylformimino)-5-amino-1-(5''-phospho-D-ribosyl)-4-imidazolecarboxamide + L-Glutamine <=> D-erythro-1-(Imidazol-4-yl)glycerol 3-phosphate + 1-(5'-Phosphoribosyl)-5-amino-4-imidazolecarboxamide + L-Glutamate (R04558, EC 4.3.2.10). Catalysed by imidazole glycerol-phosphate synthase subunit HisF: hisF (CFBP4996_13185); imidazole glycerol-phosphate synthase subunit HisH: hisH (CFBP4996_13195).
6. D-erythro-1-(Imidazol-4-yl)glycerol 3-phosphate => 3-(Imidazol-4-yl)-2-oxopropyl phosphate. D-erythro-1-(Imidazol-4-yl)glycerol 3-phosphate <=> 3-(Imidazol-4-yl)-2-oxopropyl phosphate + H2O (R03457, EC 4.2.1.19). Catalysed by imidazoleglycerol-phosphate dehydratase: hisB (CFBP4996_13205).
7. 3-(Imidazol-4-yl)-2-oxopropyl phosphate => L-Histidinol phosphate. L-Histidinol phosphate + 2-Oxoglutarate <=> 3-(Imidazol-4-yl)-2-oxopropyl phosphate + L-Glutamate (R03243, EC 2.6.1.9). Catalysed by histidinol-phosphate aminotransferase: CFBP4996_03435, hisC (CFBP4996_17645).
8. L-Histidinol phosphate => L-Histidinol. L-Histidinol phosphate + H2O <=> L-Histidinol + Orthophosphate (R03013, EC 3.1.3.15). Catalysed by histidinol-phosphatase: hisN (CFBP4996_19885).
9. L-Histidinol => L-Histidinal. L-Histidinol + NAD+ <=> L-Histidinal + NADH + H+ (R03012, EC 1.1.1.23). Catalysed by histidinol dehydrogenase: hisD (CFBP4996_00855).
10. L-Histidinal => L-Histidine. L-Histidinal + H2O + NAD+ <=> L-Histidine + NADH + H+ (R01163, EC 1.1.1.23). Catalysed by histidinol dehydrogenase: hisD.

[Reaction sequence 4]
1. Phosphoenolpyruvate + D-Erythrose 4-phosphate => 2-Dehydro-3-deoxy-D-arabino-heptonate 7-phosphate. Phosphoenolpyruvate + D-Erythrose 4-phosphate + H2O <=> 2-Dehydro-3-deoxy-D-arabino-heptonate 7-phosphate + Orthophosphate (R01826, EC 2.5.1.54). Catalysed by 3-deoxy-7-phosphoheptulonate synthase: CFBP4996_06375.
2. 2-Dehydro-3-deoxy-D-arabino-heptonate 7-phosphate => 3-Dehydroquinate. 2-Dehydro-3-deoxy-D-arabino-heptonate 7-phosphate <=> 3-Dehydroquinate + Orthophosphate (R03083, EC 4.2.3.4). Catalysed by 3-dehydroquinate synthase: aroB (CFBP4996_17710).
3. 3-Dehydroquinate => 3-Dehydroshikimate. 3-Dehydroquinate <=> 3-Dehydroshikimate + H2O (R03084, EC 4.2.1.10). Catalysed by 3-dehydroquinate dehydratase II: aroQ (CFBP4996_05035), aroQ (CFBP4996_24000), CFBP4996_28750, CFBP4996_28955.
4. 3-Dehydroshikimate => Shikimate. Shikimate + NADP+ <=> 3-Dehydroshikimate + NADPH + H+ (R02413, EC 1.1.1.25). Catalysed by shikimate dehydrogenase: CFBP4996_13005.
5. Shikimate => Shikimate 3-phosphate. ATP + Shikimate <=> ADP + Shikimate 3-phosphate (R02412, EC 2.7.1.71). Catalysed by shikimate kinase: CFBP4996_17715.
6. Shikimate 3-phosphate => 5-O-(1-Carboxyvinyl)-3-phosphoshikimate. Phosphoenolpyruvate + Shikimate 3-phosphate <=> Orthophosphate + 5-O-(1-Carboxyvinyl)-3-phosphoshikimate (R03460, EC 2.5.1.19). Catalysed by 3-phosphoshikimate 1-carboxyvinyltransferase: aroA (CFBP4996_01505).
7. 5-O-(1-Carboxyvinyl)-3-phosphoshikimate => Chorismate. 5-O-(1-Carboxyvinyl)-3-phosphoshikimate <=> Chorismate + Orthophosphate (R01714, EC 4.2.3.5). Catalysed by chorismate synthase: aroC (CFBP4996_02085).

[Reaction sequence 5]
1. Chorismate => Anthranilate. Chorismate + Ammonia <=> Anthranilate + Pyruvate + H2O (R00985, EC 4.1.3.27). Catalysed by anthranilate synthase: CFBP4996_09820. Alternatively: Chorismate + L-Glutamine <=> Anthranilate + Pyruvate + L-Glutamate (R00986, EC 4.1.3.27). Catalysed by anthranilate synthase: CFBP4996_09820.
2. Anthranilate => N-(5-Phospho-D-ribosyl)anthranilate. N-(5-Phospho-D-ribosyl)anthranilate + Diphosphate <=> Anthranilate + 5-Phospho-alpha-D-ribose 1-diphosphate (R01073, EC 2.4.2.18). Catalysed by anthranilate phosphoribosyltransferase: trpD (CFBP4996_06780).
3. N-(5-Phospho-D-ribosyl)anthranilate <=> 1-(2-Carboxyphenylamino)-1-deoxy-D-ribulose 5-phosphate (R03509, EC 5.3.1.24). Catalysed by phosphoribosylanthranilate isomerase: CFBP4996_13075.
4. 1-(2-Carboxyphenylamino)-1-deoxy-D-ribulose 5-phosphate => Indoleglycerol phosphate. 1-(2-Carboxyphenylamino)-1-deoxy-D-ribulose 5-phosphate <=> Indoleglycerol phosphate + CO2 + H2O (R03508, EC 4.1.1.48). Catalysed by indole-3-glycerol phosphate synthase: trpC (CFBP4996_06785).
5. Indoleglycerol phosphate => L-Tryptophan. L-Serine + Indoleglycerol phosphate <=> L-Tryptophan + D-Glyceraldehyde 3-phosphate + H2O (R02722, EC 4.2.1.20). Catalysed by tryptophan synthase alpha chain: trpA (CFBP4996_13085); tryptophan synthase beta chain: trpB (CFBP4996_13080).

[Reaction sequence 6]
1. L-Glutamate => N-Acetyl-L-glutamate. Acetyl-CoA + L-Glutamate <=> CoA + N-Acetyl-L-glutamate (R00259, EC 2.3.1.1). Catalysed by glutamate N-acetyltransferase / amino-acid N-acetyltransferase: argJ (CFBP4996_17210).
2. N-Acetyl-L-glutamate => N-Acetyl-L-glutamate 5-phosphate. ATP + N-Acetyl-L-glutamate <=> ADP + N-Acetyl-L-glutamate 5-phosphate (R02649, EC 2.7.2.8). Catalysed by acetylglutamate kinase: argB (CFBP4996_00280).
3. N-Acetyl-L-glutamate 5-phosphate => N-Acetyl-L-glutamate 5-semialdehyde. N-Acetyl-L-glutamate 5-semialdehyde + Orthophosphate + NADP+ <=> N-Acetyl-L-glutamate 5-phosphate + NADPH + H+ (R03443, EC 1.2.1.38). Catalysed by N-acetyl-gamma-glutamyl-phosphate reductase: argC (CFBP4996_03345), argC (CFBP4996_04585), argC (CFBP4996_29270).
4. N-Acetyl-L-glutamate 5-semialdehyde => N-Acetylornithine. N-Acetylornithine + 2-Oxoglutarate <=> N-Acetyl-L-glutamate 5-semialdehyde + L-Glutamate (R02283, EC 2.6.1.11). Catalysed by acetylornithine/N-succinyldiaminopimelate aminotransferase: CFBP4996_00510.
5. N-Acetylornithine => L-Ornithine. N-Acetylornithine + H2O <=> Acetate + L-Ornithine (R00669, EC 3.5.1.16). Catalysed by acetylornithine deacetylase: argE (CFBP4996_16585). Alternatively: N-Acetylornithine + L-Glutamate <=> L-Ornithine + N-Acetyl-L-glutamate (R02282, EC 2.3.1.35). Catalysed by glutamate N-acetyltransferase / amino-acid N-acetyltransferase: argJ.

[Reaction sequence 7]
1. Glycerone phosphate <=> D-Glyceraldehyde 3-phosphate. D-Glyceraldehyde 3-phosphate <=> Glycerone phosphate (R01015, EC 5.3.1.1). Catalysed by triosephosphate isomerase (TIM): tpiA (CFBP4996_06420).
2. D-Glyceraldehyde 3-phosphate <=> 3-Phospho-D-glyceroyl phosphate. D-Glyceraldehyde 3-phosphate + Orthophosphate + NAD+ <=> 3-Phospho-D-glyceroyl phosphate + NADH + H+ (R01061, EC 1.2.1.12). Catalysed by glyceraldehyde 3-phosphate dehydrogenase (phosphorylating): gap (CFBP4996_18530).
3. 3-Phospho-D-glyceroyl phosphate <=> 3-Phospho-D-glycerate. ATP + 3-Phospho-D-glycerate <=> ADP + 3-Phospho-D-glyceroyl phosphate (R01512, EC 2.7.2.3). Catalysed by phosphoglycerate kinase: CFBP4996_18545.
4. 3-Phospho-D-glycerate <=> 2-Phospho-D-glycerate. 2-Phospho-D-glycerate <=> 3-Phospho-D-glycerate (R01518, EC 5.4.2.12). Catalysed by 2,3-bisphosphoglycerate-independent phosphoglycerate mutase: gpmI (CFBP4996_16980).
5. 2-Phospho-D-glycerate <=> Phosphoenolpyruvate. 2-Phospho-D-glycerate <=> Phosphoenolpyruvate + H2O (R00658, EC 4.2.1.11). Catalysed by enolase 1/2/3: eno (CFBP4996_05415).
6. Phosphoenolpyruvate => Pyruvate. ATP + Pyruvate <=> ADP + Phosphoenolpyruvate (R00200, EC 2.7.1.40). Catalysed by pyruvate kinase: pyk (CFBP4996_18725).

[Reaction sequence 8]
1. L-Aspartate => 4-Phospho-L-aspartate. Reaction R00480 (CFBP4996_21935), as in step 1 of reaction sequence 2.
2. 4-Phospho-L-aspartate => L-Aspartate 4-semialdehyde. Reaction R02291 (CFBP4996_10830), as in step 2 of reaction sequence 2.
3. L-Aspartate 4-semialdehyde => L-Homoserine. L-Homoserine + NAD+ <=> L-Aspartate 4-semialdehyde + NADH + H+ (R01773, EC 1.1.1.3). Catalysed by homoserine dehydrogenase: CFBP4996_06270. Alternatively: L-Homoserine + NADP+ <=> L-Aspartate 4-semialdehyde + NADPH + H+ (R01775, EC 1.1.1.3). Catalysed by homoserine dehydrogenase: CFBP4996_06270.
4. L-Homoserine => O-Phospho-L-homoserine. ATP + L-Homoserine <=> ADP + O-Phospho-L-homoserine (R01771, EC 2.7.1.39). Catalysed by homoserine kinase type II: CFBP4996_02210.
5. O-Phospho-L-homoserine => L-Threonine. O-Phospho-L-homoserine + H2O <=> L-Threonine + Orthophosphate (R01466, EC 4.2.3.1). Catalysed by threonine synthase: thrC (CFBP4996_02265).

[Reaction sequence 9]
1. D-Fructose 6-phosphate + D-Glyceraldehyde 3-phosphate <=> D-Erythrose 4-phosphate + D-Xylulose 5-phosphate (R01067, EC 2.2.1.1). Catalysed by transketolase: CFBP4996_05365, CFBP4996_05370, CFBP4996_07810, CFBP4996_07815, tkt (CFBP4996_18525).
2. D-Erythrose 4-phosphate + D-Fructose 6-phosphate <=> Sedoheptulose 7-phosphate + D-Glyceraldehyde 3-phosphate. Sedoheptulose 7-phosphate + D-Glyceraldehyde 3-phosphate <=> D-Erythrose 4-phosphate + D-Fructose 6-phosphate (R08575, EC 2.2.1.2). Catalysed by transaldolase: tal (CFBP4996_23650).
3. Sedoheptulose 7-phosphate + D-Glyceraldehyde 3-phosphate <=> D-Ribose 5-phosphate + D-Xylulose 5-phosphate (R01641, EC 2.2.1.1). Catalysed by transketolase: CFBP4996_05365, CFBP4996_05370, CFBP4996_07810, CFBP4996_07815, tkt.
4. D-Xylulose 5-phosphate <=> D-Ribulose 5-phosphate. D-Ribulose 5-phosphate <=> D-Xylulose 5-phosphate (R01529, EC 5.1.3.1). Catalysed by ribulose-phosphate 3-epimerase: rpe (CFBP4996_07510).
5. D-Ribulose 5-phosphate <=> D-Ribose 5-phosphate. D-Ribose 5-phosphate <=> D-Ribulose 5-phosphate (R01056, EC 5.3.1.6). Catalysed by ribose 5-phosphate isomerase A: rpiA (CFBP4996_06390).

[Reaction sequence 10]
1. 3-Phospho-D-glycerate <=> 3-Phosphonooxypyruvate. 3-Phospho-D-glycerate + NAD+ <=> 3-Phosphonooxypyruvate + NADH + H+ (R01513, EC 1.1.1.95). Catalysed by D-3-phosphoglycerate dehydrogenase / 2-oxoglutarate reductase: CFBP4996_01300, CFBP4996_17910, serA (CFBP4996_18360), CFBP4996_22480.
2. 3-Phosphonooxypyruvate <=> O-Phospho-L-serine. O-Phospho-L-serine + 2-Oxoglutarate <=> 3-Phosphonooxypyruvate + L-Glutamate (R04173, EC 2.6.1.52). Catalysed by phosphoserine aminotransferase: CFBP4996_18365.
3. O-Phospho-L-serine => L-Serine. O-Phospho-L-serine + H2O <=> L-Serine + Orthophosphate (R00582, EC 3.1.3.3). Catalysed by phosphoserine phosphatase: serB (CFBP4996_08460).

[Reaction sequence 11]
1. Oxaloacetate + Acetyl-CoA => Citrate. Citrate + CoA <=> Acetyl-CoA + H2O + Oxaloacetate (R00351, EC 2.3.3.1). Catalysed by citrate synthase: gltA (CFBP4996_05330), CFBP4996_29400, CFBP4996_29405.
2. Citrate => Isocitrate. Citrate <=> cis-Aconitate + H2O (R01325, EC 4.2.1.3). Catalysed by aconitate hydratase: acnA (CFBP4996_12245); aconitate hydratase 2 / 2-methylisocitrate dehydratase: CFBP4996_24995. Then: Isocitrate <=> cis-Aconitate + H2O (R01900, EC 4.2.1.3). Catalysed by aconitate hydratase: acnA; aconitate hydratase 2 / 2-methylisocitrate dehydratase: CFBP4996_24995. Alternatively: Citrate <=> Isocitrate (R01324, EC 4.2.1.3). Catalysed by aconitate hydratase: acnA; aconitate hydratase 2 / 2-methylisocitrate dehydratase: CFBP4996_24995.
3. Isocitrate => 2-Oxoglutarate. Isocitrate + NADP+ <=> Oxalosuccinate + NADPH + H+ (R01899, EC 1.1.1.42). Catalysed by isocitrate dehydrogenase: CFBP4996_07665. Then: Oxalosuccinate <=> 2-Oxoglutarate + CO2 (R00268, EC 1.1.1.42). Catalysed by isocitrate dehydrogenase: CFBP4996_07665. Alternatively: Isocitrate + NADP+ <=> 2-Oxoglutarate + CO2 + NADPH + H+ (R00267, EC 1.1.1.42). Catalysed by isocitrate dehydrogenase: CFBP4996_07665.

[Reaction sequence 12]
1. L-Glutamate => L-Glutamyl 5-phosphate. ATP + L-Glutamate <=> ADP + L-Glutamyl 5-phosphate (R00239, EC 2.7.2.11). Catalysed by glutamate 5-kinase: proB (CFBP4996_12720).
2. L-Glutamyl 5-phosphate => L-Glutamate 5-semialdehyde. L-Glutamate 5-semialdehyde + Orthophosphate + NADP+ <=> L-Glutamyl 5-phosphate + NADPH + H+ (R03313, EC 1.2.1.41). Catalysed by glutamate-5-semialdehyde dehydrogenase: CFBP4996_12715.
3. L-Glutamate 5-semialdehyde => (S)-1-Pyrroline-5-carboxylate. L-Glutamate 5-semialdehyde <=> (S)-1-Pyrroline-5-carboxylate + H2O (R03314). Non-enzymatic.
4. (S)-1-Pyrroline-5-carboxylate => L-Proline. L-Proline + NADP+ <=> (S)-1-Pyrroline-5-carboxylate + NADPH + H+ (R01251, EC 1.5.1.2). Catalysed by pyrroline-5-carboxylate reductase: proC (CFBP4996_09390), CFBP4996_20990, proC (CFBP4996_27910).

[Reaction sequence 13]
1. Carbamoyl phosphate + L-Ornithine => L-Citrulline. Carbamoyl phosphate + L-Ornithine <=> Orthophosphate + L-Citrulline (R01398, EC 2.1.3.3). Catalysed by ornithine carbamoyltransferase: CFBP4996_00395, argF (CFBP4996_00515).
2. L-Citrulline + L-Aspartate => N-(L-Arginino)succinate. ATP + L-Citrulline + L-Aspartate <=> AMP + Diphosphate + N-(L-Arginino)succinate (R01954, EC 6.3.4.5). Catalysed by argininosuccinate synthase: CFBP4996_12155.
3. N-(L-Arginino)succinate => L-Arginine + Fumarate. N-(L-Arginino)succinate <=> Fumarate + L-Arginine (R01086, EC 4.3.2.1). Catalysed by argininosuccinate lyase: argH (CFBP4996_17575), argH (CFBP4996_24600).

[Reaction sequence 14]
1. L-Serine => O-Acetyl-L-serine. L-Serine + Acetyl-CoA <=> O-Acetyl-L-serine + CoA (R00586, EC 2.3.1.30). Catalysed by serine O-acetyltransferase: cysE (CFBP4996_06200).
2. O-Acetyl-L-serine + Hydrogen sulfide => L-Cysteine. O-Acetyl-L-serine + Hydrogen sulfide <=> L-Cysteine + Acetate (R00897, EC 2.5.1.47). Catalysed by cysteine synthase: CFBP4996_04425, cysK (CFBP4996_14480).

[Reaction sequence 15 (genes listed for only part of it)]
1. L-Aspartate => 4-Phospho-L-aspartate. Reaction R00480 (CFBP4996_21935), as in step 1 of reaction sequence 2.
2. 4-Phospho-L-aspartate => L-Aspartate 4-semialdehyde. Reaction R02291 (CFBP4996_10830), as in step 2 of reaction sequence 2.
3. L-Aspartate 4-semialdehyde => L-Homoserine. Reaction R01773 (CFBP4996_06270), as in step 3 of reaction sequence 8. Alternatively: Reaction R01775 (CFBP4996_06270), as in step 3 of reaction sequence 8.
4. L-Homoserine => O-Succinyl-L-homoserine. Succinyl-CoA + L-Homoserine <=> CoA + O-Succinyl-L-homoserine (R01777, EC 2.3.1.46). Catalysed by homoserine O-succinyltransferase/O-acetyltransferase: metA (CFBP4996_12415).
5. O-Succinyl-L-homoserine => L-Cystathionine. Reaction R03260. No gene is listed for this step.
6. From the product of step 3: L-Homoserine => O-Phospho-L-homoserine. Reaction R01771 (CFBP4996_02210), as in step 4 of reaction sequence 8.
7. O-Phospho-L-homoserine => L-Cystathionine. Reaction R13363. No gene is listed for this step.
8. L-Cystathionine => L-Homocysteine. L-Cystathionine + H2O <=> L-Homocysteine + Ammonia + Pyruvate (R01286, EC 4.4.1.13). Catalysed by cysteine-S-conjugate beta-lyase: CFBP4996_06220.
9. L-Homocysteine => L-Methionine. 5-Methyltetrahydrofolate + L-Homocysteine <=> Tetrahydrofolate + L-Methionine (R00946, EC 2.1.1.13). Catalysed by 5-methyltetrahydrofolate--homocysteine methyltransferase: metH (CFBP4996_09090). Alternatively: 5-Methyltetrahydropteroyltri-L-glutamate + L-Homocysteine <=> Tetrahydropteroyltri-L-glutamate + L-Methionine (R04405, EC 2.1.1.14). Catalysed by 5-methyltetrahydropteroyltriglutamate--homocysteine methyltransferase: metE (CFBP4996_17440).

[Reaction sequence 16]
1. Chorismate <=> Prephenate (R01715, EC 5.4.99.5). Catalysed by chorismate mutase: CFBP4996_12315.
2. Prephenate => Phenylpyruvate. Prephenate <=> Phenylpyruvate + H2O + CO2 (R01373, EC 4.2.1.51). Catalysed by prephenate dehydratase: CFBP4996_13470.
3. Phenylpyruvate => L-Phenylalanine. L-Phenylalanine + 2-Oxoglutarate <=> Phenylpyruvate + L-Glutamate (R00694, EC 2.6.1.1, 2.6.1.9). Catalysed by aspartate aminotransferase: CFBP4996_05735, CFBP4996_09335, CFBP4996_11190, CFBP4996_19425, CFBP4996_22255, CFBP4996_28105; histidinol-phosphate aminotransferase: CFBP4996_03435, hisC.

[Reaction sequence 17 (genes listed for only part of it)]
1. Pyruvate => (R)-2-Methylmalate. Reaction R07399. No gene is listed for this step.
2. (R)-2-Methylmalate => 2-Methylmaleate. (R)-2-Methylmalate <=> 2-Methylmaleate + H2O (R03896, EC 4.2.1.35). Catalysed by 3-isopropylmalate/(R)-2-methylmalate dehydratase large subunit: leuC (CFBP4996_12365); 3-isopropylmalate/(R)-2-methylmalate dehydratase small subunit: leuD (CFBP4996_12770).
3. 2-Methylmaleate => D-erythro-3-Methylmalate. 2-Methylmaleate + H2O <=> D-erythro-3-Methylmalate (R03898, EC 4.2.1.35). Catalysed by 3-isopropylmalate/(R)-2-methylmalate dehydratase large subunit: leuC; 3-isopropylmalate/(R)-2-methylmalate dehydratase small subunit: leuD.
4. D-erythro-3-Methylmalate => 2-Oxobutanoate. 2-Oxobutanoate + CO2 + NADH + H+ <=> D-erythro-3-Methylmalate + NAD+ (R00994, EC 1.1.1.85). Catalysed by 3-isopropylmalate dehydrogenase: leuB (CFBP4996_12775).

[Further reactions]
* N-Acetyl-L-citrulline => L-Citrulline. N-Acetyl-L-citrulline + H2O <=> Acetate + L-Citrulline (R09107, EC 3.5.1.16). Catalysed by acetylornithine deacetylase: argE.
* L-Threonine => 2-Oxobutanoate. L-Threonine <=> 2-Oxobutanoate + Ammonia (R00996, EC 4.3.1.19). Catalysed by threonine dehydratase: ilvA (CFBP4996_04360), CFBP4996_12495, eutB (CFBP4996_25100), ilvA (CFBP4996_27620).
* L-Methionine => S-Adenosyl-L-methionine. Orthophosphate + Diphosphate + S-Adenosyl-L-methionine <=> ATP + L-Methionine + H2O (R00177, EC 2.5.1.6). Catalysed by S-adenosylmethionine synthetase: metK (CFBP4996_00190).
* S-Adenosyl-L-homocysteine => S-Ribosyl-L-homocysteine. S-Adenosyl-L-homocysteine + H2O <=> S-Ribosyl-L-homocysteine + Adenine (R00194, EC 3.2.2.9). Catalysed by adenosylhomocysteine nucleosidase: CFBP4996_14335.
* L-Arginine => L-Ornithine + Urea. L-Arginine + H2O <=> L-Ornithine + Urea (R00551, EC 3.5.3.1). Catalysed by arginase: rocF (CFBP4996_21165), rocF (CFBP4996_25900).
* D-Fructose 1,6-bisphosphate <=> D-Glyceraldehyde 3-phosphate. D-Fructose 1,6-bisphosphate <=> Glycerone phosphate + D-Glyceraldehyde 3-phosphate (R01068, EC 4.1.2.13). Catalysed by fructose-bisphosphate aldolase, class I: CFBP4996_18550.
* Prephenate => 3-(4-Hydroxyphenyl)pyruvate. Prephenate + NAD+ <=> 3-(4-Hydroxyphenyl)pyruvate + CO2 + NADH + H+ (R01728, EC 1.3.1.12). Catalysed by cyclohexadieny/prephenate dehydrogenase: CFBP4996_17640.
* 3-(4-Hydroxyphenyl)pyruvate => L-Tyrosine. L-Tyrosine + 2-Oxoglutarate <=> 3-(4-Hydroxyphenyl)pyruvate + L-Glutamate (R00734, EC 2.6.1.1, 2.6.1.9). Catalysed by aspartate aminotransferase: CFBP4996_05735, CFBP4996_09335, CFBP4996_11190, CFBP4996_19425, CFBP4996_22255, CFBP4996_28105; histidinol-phosphate aminotransferase: CFBP4996_03435, hisC.
* L-Arogenate => L-Tyrosine. L-Arogenate + NAD+ <=> L-Tyrosine + CO2 + NADH + H+ (R00732, EC 1.3.1.43). Catalysed by cyclohexadieny/prephenate dehydrogenase: CFBP4996_17640.
* L-Arogenate => L-Phenylalanine. L-Arogenate <=> L-Phenylalanine + H2O + CO2 (R00691, EC 4.2.1.51). Catalysed by prephenate dehydratase: CFBP4996_13470.
* D-Ribose 5-phosphate => 5-Phospho-alpha-D-ribose 1-diphosphate. ATP + D-Ribose 5-phosphate <=> AMP + 5-Phospho-alpha-D-ribose 1-diphosphate (R01049, EC 2.7.6.1). Catalysed by ribose-phosphate pyrophosphokinase: CFBP4996_09430.
* Pyruvate => Oxaloacetate. ATP + Pyruvate + HCO3- <=> ADP + Orthophosphate + Oxaloacetate (R00344, EC 6.4.1.1). Catalysed by pyruvate carboxylase: pyc (CFBP4996_12455).
* 3-Methyl-2-oxobutanoic acid => alpha-Isopropylmalate. alpha-Isopropylmalate + CoA <=> Acetyl-CoA + 3-Methyl-2-oxobutanoic acid + H2O (R01213, EC 2.3.3.13). Catalysed by 2-isopropylmalate synthase: leuA (CFBP4996_09680).
* alpha-Isopropylmalate => (2R,3S)-3-Isopropylmalate. (2R,3S)-3-Isopropylmalate <=> alpha-Isopropylmalate (R10170, EC 4.2.1.33). Catalysed by 3-isopropylmalate/(R)-2-methylmalate dehydratase large subunit: leuC; 3-isopropylmalate/(R)-2-methylmalate dehydratase small subunit: leuD.
* (2R,3S)-3-Isopropylmalate => 4-Methyl-2-oxopentanoate. (2R,3S)-3-Isopropylmalate + NAD+ <=> 4-Methyl-2-oxopentanoate + CO2 + NADH + H+ (R10052, EC 1.1.1.85). Catalysed by 3-isopropylmalate dehydrogenase: leuB.
* L-Aspartate <=> Oxaloacetate. L-Aspartate + 2-Oxoglutarate <=> Oxaloacetate + L-Glutamate (R00355, EC 2.6.1.1). Catalysed by aspartate aminotransferase: CFBP4996_05735, CFBP4996_09335, CFBP4996_11190, CFBP4996_19425, CFBP4996_22255, CFBP4996_28105.
* L-Glutamate => L-Glutamine. ATP + L-Glutamate + Ammonia <=> ADP + Orthophosphate + L-Glutamine (R00253, EC 6.3.1.2). Catalysed by glutamine synthetase: CFBP4996_01180, glnA (CFBP4996_07185), CFBP4996_09025, CFBP4996_10450, CFBP4996_13900, glnT (CFBP4996_19015).
* L-Glutamine => L-Glutamate. 2 L-Glutamate + NADP+ <=> L-Glutamine + 2-Oxoglutarate + NADPH + H+ (R00114, EC 1.4.1.13). Catalysed by glutamate synthase (NADPH) large chain: CFBP4996_13675, gltB (CFBP4996_18835); glutamate synthase (NADPH) small chain: CFBP4996_18825.
* L-Threonine <=> Glycine. L-Threonine <=> Glycine + Acetaldehyde (R00751, EC 4.1.2.48). Catalysed by threonine aldolase: CFBP4996_18840.
* Glycine <=> L-Serine. 5,10-Methylenetetrahydrofolate + Glycine + H2O <=> Tetrahydrofolate + L-Serine (R00945, EC 2.1.2.1). Catalysed by glycine hydroxymethyltransferase: CFBP4996_04220, CFBP4996_22765.
* L-Serine => Pyruvate. L-Serine <=> Pyruvate + Ammonia (R00220, EC 4.3.1.17, 4.3.1.19). Catalysed by L-serine dehydratase: CFBP4996_07125, CFBP4996_22770; threonine dehydratase: ilvA, CFBP4996_12495, eutB.
* L-Ornithine => L-Proline. L-Ornithine <=> L-Proline + Ammonia (R00671, EC 4.3.1.12). Catalysed by ornithine cyclodeaminase: CFBP4996_21170, ocd (CFBP4996_25895), ocd (CFBP4996_28650).
* (S)-1-Pyrroline-5-carboxylate => L-Proline. L-Proline + NAD+ <=> (S)-1-Pyrroline-5-carboxylate + NADH + H+ (R01248, EC 1.5.1.2). Catalysed by pyrroline-5-carboxylate reductase: proC, CFBP4996_20990.
* O-Phospho-L-serine => L-Cysteine. O-Phospho-L-serine + Hydrogen sulfide <=> L-Cysteine + Orthophosphate (R07274, EC 2.5.1.47). Catalysed by cysteine synthase: CFBP4996_04425, cysK.
* L-Histidinol => L-Histidine. L-Histidinol + 2 NAD+ + H2O <=> L-Histidine + 2 NADH + 2 H+ (R01158, EC 1.1.1.23). Catalysed by histidinol dehydrogenase: hisD.
* L-Leucine <=> 4-Methyl-2-oxopentanoate. L-Leucine + 2-Oxoglutarate <=> 4-Methyl-2-oxopentanoate + L-Glutamate (R01090, EC 2.6.1.42). Catalysed by branched-chain amino acid aminotransferase: CFBP4996_02700, CFBP4996_27650.

The pathway described above: Biosynthesis of amino acids - Agrobacterium leguminum
KEGG pathway aleg01230
Class: Pathway map

[Modules complete in this genome]
* Valine/isoleucine biosynthesis, pyruvate => valine / 2-oxobutanoate => isoleucine (M00019)
* Serine biosynthesis, glycerate-3P => serine (M00020)
* Cysteine biosynthesis, serine => cysteine (M00021)
* Shikimate pathway, phosphoenolpyruvate + erythrose-4P => chorismate (M00022)
* Tryptophan biosynthesis, chorismate => tryptophan (M00023)
* Histidine biosynthesis, PRPP => histidine (M00026)
* Ornithine biosynthesis, glutamate => ornithine (M00028)
* Citrate cycle, first carbon oxidation, oxaloacetate => 2-oxoglutarate (M00010)
* Glycolysis, core module involving three-carbon compounds (M00002)
* PRPP biosynthesis, ribose-5P => PRPP (M00005)
* Pentose phosphate pathway, non-oxidative phase, fructose-6P => ribose-5P (M00007)
* Proline biosynthesis, glutamate => proline (M00015)
* Lysine biosynthesis, succinyl-DAP pathway, aspartate => lysine (M00016)
* Threonine biosynthesis, aspartate => homoserine => threonine (M00018)
* Isoleucine biosynthesis, threonine => 2-oxobutanoate => isoleucine (M00570)
* Leucine biosynthesis, 2-oxoisovalerate => 2-oxoisocaproate (M00432)
* Arginine biosynthesis, ornithine => arginine (M00844)
